blankName (QuantitativeBiology/ai-hackathon-humangem): Transport reactions (part 3 of 19)
Organism: Homo sapiens
4157 reactions and 563 genes.

323. MAR06022
   acetate [extracellular] + AKG [cytosol] <-> acetate [cytosol] + AKG [extracellular]
   Genes: SLC16A8 or SLC16A6 or SLC16A7 or SLC16A3 or SLC16A1 or SLC16A4 or SLC16A5
   Evidence: PMID 12739169

324. MAR06001
   acetate [cytosol] + acetoacetate [extracellular] <-> acetate [extracellular] + acetoacetate [cytosol]
   Genes: SLC16A8 or SLC16A6 or SLC16A7 or SLC16A3 or SLC16A1 or SLC16A4 or SLC16A5
   Evidence: PMID 12739169

325. MAR04934
   acetate [extracellular] + Na+ [extracellular] -> acetate [cytosol] + Na+ [cytosol]
   Evidence: PMID 12107270, 12739169, 12829793, 17245649, 18375207, 8476015, 8557697, 9786900

326. MAR06008
   2-hydroxybutyrate [cytosol] + acetate [extracellular] <-> 2-hydroxybutyrate [extracellular] + acetate [cytosol]
   Genes: SLC16A8 or SLC16A6 or SLC16A7 or SLC16A3 or SLC16A1 or SLC16A4 or SLC16A5
   Evidence: PMID 12739169

327. MAR06006
   2-hydroxybutyrate [cytosol] + acetoacetate [extracellular] <-> 2-hydroxybutyrate [extracellular] + acetoacetate [cytosol]
   Genes: SLC16A8 or SLC16A6 or SLC16A7 or SLC16A3 or SLC16A1 or SLC16A4 or SLC16A5
   Evidence: PMID 12739169

328. MAR06007
   2-hydroxybutyrate [cytosol] + pyruvate [extracellular] <-> 2-hydroxybutyrate [extracellular] + pyruvate [cytosol]
   Genes: SLC16A8 or SLC16A6 or SLC16A7 or SLC16A3 or SLC16A1 or SLC16A4 or SLC16A5
   Evidence: PMID 12739169

329. MAR06009
   2-hydroxybutyrate [cytosol] + formate [extracellular] <-> 2-hydroxybutyrate [extracellular] + formate [cytosol]
   Genes: SLC16A8 or SLC16A6 or SLC16A7 or SLC16A3 or SLC16A1 or SLC16A4 or SLC16A5
   Evidence: PMID 12739169

330. MAR06010
   2-hydroxybutyrate [cytosol] + propanoate [extracellular] <-> 2-hydroxybutyrate [extracellular] + propanoate [cytosol]
   Genes: SLC16A8 or SLC16A6 or SLC16A7 or SLC16A3 or SLC16A1 or SLC16A4 or SLC16A5
   Evidence: PMID 12739169

331. MAR06011
   2-hydroxybutyrate [cytosol] + L-lactate [extracellular] <-> 2-hydroxybutyrate [extracellular] + L-lactate [cytosol]
   Genes: SLC16A8 or SLC16A6 or SLC16A7 or SLC16A3 or SLC16A1 or SLC16A4 or SLC16A5
   Evidence: PMID 12739169

332. MAR06012
   2-hydroxybutyrate [cytosol] + butyrate [extracellular] <-> 2-hydroxybutyrate [extracellular] + butyrate [cytosol]
   Genes: SLC16A8 or SLC16A6 or SLC16A7 or SLC16A3 or SLC16A1 or SLC16A4 or SLC16A5
   Evidence: PMID 12739169

333. MAR06013
   2-hydroxybutyrate [cytosol] + retinoate [extracellular] <-> 2-hydroxybutyrate [extracellular] + retinoate [cytosol]
   Genes: SLC16A8 or SLC16A6 or SLC16A7 or SLC16A3 or SLC16A1 or SLC16A4 or SLC16A5
   Evidence: PMID 12739169

334. MAR06030
   2-hydroxybutyrate [cytosol] + AKG [extracellular] <-> 2-hydroxybutyrate [extracellular] + AKG [cytosol]
   Genes: SLC16A8 or SLC16A6 or SLC16A7 or SLC16A3 or SLC16A1 or SLC16A4 or SLC16A5
   Evidence: PMID 12739169

335. MAR06054
   (R)-3-hydroxybutanoate [cytosol] + 2-hydroxybutyrate [extracellular] <-> (R)-3-hydroxybutanoate [extracellular] + 2-hydroxybutyrate [cytosol]
   Genes: SLC16A8 or SLC16A6 or SLC16A7 or SLC16A3 or SLC16A1 or SLC16A4 or SLC16A5
   Evidence: PMID 12739169

336. MAR05018
   (R)-3-hydroxybutanoate [extracellular] + H+ [extracellular] -> (R)-3-hydroxybutanoate [cytosol] + H+ [cytosol]
   Genes: SLC16A8 or SLC16A6 or SLC16A7 or SLC16A3 or SLC16A1 or SLC16A4 or SLC16A5
   Evidence: PMID 12739169, 18305372

337. MAR06021
   (R)-3-hydroxybutanoate [cytosol] + pyruvate [extracellular] <-> (R)-3-hydroxybutanoate [extracellular] + pyruvate [cytosol]
   Genes: SLC16A8 or SLC16A6 or SLC16A7 or SLC16A3 or SLC16A1 or SLC16A4 or SLC16A5
   Evidence: PMID 12739169

338. MAR06029
   (R)-3-hydroxybutanoate [cytosol] + AKG [extracellular] <-> (R)-3-hydroxybutanoate [extracellular] + AKG [cytosol]
   Genes: SLC16A8 or SLC16A6 or SLC16A7 or SLC16A3 or SLC16A1 or SLC16A4 or SLC16A5
   Evidence: PMID 12739169

339. MAR06036
   (R)-3-hydroxybutanoate [cytosol] + acetate [extracellular] <-> (R)-3-hydroxybutanoate [extracellular] + acetate [cytosol]
   Genes: SLC16A8 or SLC16A6 or SLC16A7 or SLC16A3 or SLC16A1 or SLC16A4 or SLC16A5
   Evidence: PMID 12739169

340. MAR06041
   (R)-3-hydroxybutanoate [cytosol] + formate [extracellular] <-> (R)-3-hydroxybutanoate [extracellular] + formate [cytosol]
   Genes: SLC16A8 or SLC16A6 or SLC16A7 or SLC16A3 or SLC16A1 or SLC16A4 or SLC16A5
   Evidence: PMID 12739169

341. MAR06045
   (R)-3-hydroxybutanoate [cytosol] + propanoate [extracellular] <-> (R)-3-hydroxybutanoate [extracellular] + propanoate [cytosol]
   Genes: SLC16A8 or SLC16A6 or SLC16A7 or SLC16A3 or SLC16A1 or SLC16A4 or SLC16A5
   Evidence: PMID 12739169

342. MAR06047
   (R)-3-hydroxybutanoate [cytosol] + acetoacetate [extracellular] <-> (R)-3-hydroxybutanoate [extracellular] + acetoacetate [cytosol]
   Genes: SLC16A8 or SLC16A6 or SLC16A7 or SLC16A3 or SLC16A1 or SLC16A4 or SLC16A5
   Evidence: PMID 12739169

343. MAR06050
   (R)-3-hydroxybutanoate [cytosol] + L-lactate [extracellular] <-> (R)-3-hydroxybutanoate [extracellular] + L-lactate [cytosol]
   Genes: SLC16A8 or SLC16A6 or SLC16A7 or SLC16A3 or SLC16A1 or SLC16A4 or SLC16A5
   Evidence: PMID 12739169

344. MAR06052
   (R)-3-hydroxybutanoate [cytosol] + butyrate [extracellular] <-> (R)-3-hydroxybutanoate [extracellular] + butyrate [cytosol]
   Genes: SLC16A8 or SLC16A6 or SLC16A7 or SLC16A3 or SLC16A1 or SLC16A4 or SLC16A5
   Evidence: PMID 12739169

345. MAR06053
   (R)-3-hydroxybutanoate [cytosol] + retinoate [extracellular] <-> (R)-3-hydroxybutanoate [extracellular] + retinoate [cytosol]
   Genes: SLC16A8 or SLC16A6 or SLC16A7 or SLC16A3 or SLC16A1 or SLC16A4 or SLC16A5
   Evidence: PMID 12739169

346. MAR06005
   acetoacetate [cytosol] + retinoate [extracellular] <-> acetoacetate [extracellular] + retinoate [cytosol]
   Genes: SLC16A8 or SLC16A6 or SLC16A7 or SLC16A3 or SLC16A1 or SLC16A4 or SLC16A5
   Evidence: PMID 12739169

347. MAR04976
   acetoacetate [extracellular] + H+ [extracellular] -> acetoacetate [cytosol] + H+ [cytosol]
   Genes: SLC16A8 or SLC16A6 or SLC16A7 or SLC16A3 or SLC16A1 or SLC16A4 or SLC16A5
   Evidence: PMID 12107270, 12739169, 12829793, 17173541, 17245649, 18305372, 18375207, 8476015, 8557697, 9786900

348. MAR06000
   acetoacetate [cytosol] + pyruvate [extracellular] <-> acetoacetate [extracellular] + pyruvate [cytosol]
   Genes: SLC16A8 or SLC16A6 or SLC16A7 or SLC16A3 or SLC16A1 or SLC16A4 or SLC16A5
   Evidence: PMID 12739169

349. MAR06002
   acetoacetate [cytosol] + formate [extracellular] <-> acetoacetate [extracellular] + formate [cytosol]
   Genes: SLC16A8 or SLC16A6 or SLC16A7 or SLC16A3 or SLC16A1 or SLC16A4 or SLC16A5
   Evidence: PMID 12739169

350. MAR06003
   acetoacetate [cytosol] + propanoate [extracellular] <-> acetoacetate [extracellular] + propanoate [cytosol]
   Genes: SLC16A8 or SLC16A6 or SLC16A7 or SLC16A3 or SLC16A1 or SLC16A4 or SLC16A5
   Evidence: PMID 12739169

351. MAR06004
   acetoacetate [extracellular] + L-lactate [cytosol] <-> acetoacetate [cytosol] + L-lactate [extracellular]
   Genes: SLC16A8 or SLC16A6 or SLC16A7 or SLC16A3 or SLC16A1 or SLC16A4 or SLC16A5
   Evidence: PMID 12739169

352. MAR06025
   acetoacetate [extracellular] + AKG [cytosol] <-> acetoacetate [cytosol] + AKG [extracellular]
   Genes: SLC16A8 or SLC16A6 or SLC16A7 or SLC16A3 or SLC16A1 or SLC16A4 or SLC16A5
   Evidence: PMID 12739169

353. MAR06046
   acetoacetate [cytosol] + butyrate [extracellular] <-> acetoacetate [extracellular] + butyrate [cytosol]
   Genes: SLC16A8 or SLC16A6 or SLC16A7 or SLC16A3 or SLC16A1 or SLC16A4 or SLC16A5
   Evidence: PMID 12739169

354. MAR00155
   butyrate [extracellular] <-> butyrate [cytosol]
   Genes: SLC27A6 or FABP3 or SLC27A1 or CD36 or SLC27A3 or FABP2 or FABP1 or FABP7 or FABP5 or SLC27A4 or FABP6 or FABP4 or FABP12 or FABP9

355. MAR06019
   butyrate [cytosol] + pyruvate [extracellular] <-> butyrate [extracellular] + pyruvate [cytosol]
   Genes: SLC16A8 or SLC16A6 or SLC16A7 or SLC16A3 or SLC16A1 or SLC16A4 or SLC16A5
   Evidence: PMID 12739169

356. MAR06027
   AKG [cytosol] + butyrate [extracellular] <-> AKG [extracellular] + butyrate [cytosol]
   Genes: SLC16A8 or SLC16A6 or SLC16A7 or SLC16A3 or SLC16A1 or SLC16A4 or SLC16A5
   Evidence: PMID 12739169

357. MAR06023
   AKG [cytosol] + formate [extracellular] <-> AKG [extracellular] + formate [cytosol]
   Genes: SLC16A8 or SLC16A6 or SLC16A7 or SLC16A3 or SLC16A1 or SLC16A4 or SLC16A5
   Evidence: PMID 12739169

358. MAR06024
   AKG [cytosol] + propanoate [extracellular] <-> AKG [extracellular] + propanoate [cytosol]
   Genes: SLC16A8 or SLC16A6 or SLC16A7 or SLC16A3 or SLC16A1 or SLC16A4 or SLC16A5
   Evidence: PMID 12739169

359. MAR06026
   AKG [cytosol] + L-lactate [extracellular] <-> AKG [extracellular] + L-lactate [cytosol]
   Genes: SLC16A8 or SLC16A6 or SLC16A7 or SLC16A3 or SLC16A1 or SLC16A4 or SLC16A5
   Evidence: PMID 12739169

360. MAR06028
   AKG [cytosol] + retinoate [extracellular] <-> AKG [extracellular] + retinoate [cytosol]
   Genes: SLC16A8 or SLC16A6 or SLC16A7 or SLC16A3 or SLC16A1 or SLC16A4 or SLC16A5
   Evidence: PMID 12739169

361. Transport of Kynurenic Acid
   AKG [cytosol] + 4-hydroxy-2-quinolinecarboxylic acid [extracellular] <-> 4-hydroxy-2-quinolinecarboxylic acid [cytosol] + AKG [extracellular]
   Genes: SLC22A8 or SLC22A6

362. Transport of Kynurenic Acid
   4-hydroxy-2-quinolinecarboxylic acid [extracellular] <-> 4-hydroxy-2-quinolinecarboxylic acid [cytosol]

363. Transport of 2-Oxoadipate by Alpha-Ketoglutarate Antiport, EC 3.1.1.4
   2-oxoadipate [cytosol] + AKG [extracellular] <-> AKG [cytosol] + 2-oxoadipate [extracellular]

364. MAR09623
   AKG [cytosol] + dehydroepiandrosterone sulfate [extracellular] -> AKG [extracellular] + dehydroepiandrosterone sulfate [cytosol]
   Genes: SLC22A7 or SLC22A11

365. Transport of Homovanillate by Oat3
   AKG [extracellular] + homovanillate [cytosol] <-> AKG [cytosol] + homovanillate [extracellular]
   Genes: SLC22A8
   Evidence: PMID 11967025, 12679720, 21865262

366. MAR09624
   AKG [cytosol] + estrone 3-sulfate [extracellular] -> AKG [extracellular] + estrone 3-sulfate [cytosol]
   Genes: SLC22A7 or SLC22A11

367. Transport of 3-Hydroxy-Glutarate, Extracellular, Antiport
   AKG [extracellular] + 3-Hydroxy-Glutarate [cytosol] <-> AKG [cytosol] + 3-Hydroxy-Glutarate [extracellular]
   Genes: SLC22A8

368. MAR08022
   AKG [cytosol] + L-2-aminoadipate [mitochondria] <-> AKG [mitochondria] + L-2-aminoadipate [cytosol]
   Genes: SLC25A21

369. MAR04237
   2-oxoadipate [cytosol] + AKG [mitochondria] <-> 2-oxoadipate [mitochondria] + AKG [cytosol]
   Genes: SLC25A21
   Evidence: PMID 14598172

370. MAR04851
   AKG [cytosol] + succinate [mitochondria] <-> AKG [mitochondria] + succinate [cytosol]
   Genes: SLC25A10
   Evidence: PMID 14598172, 17173541, 18406340, 10585886, 4424886, 4441366, 5099217, 8329439

371. MAR04852
   AKG [cytosol] + malate [mitochondria] <-> AKG [mitochondria] + malate [cytosol]
   Genes: SLC25A11
   Evidence: PMID 14598172, 17173541, 18406340, 10585886, 4424886, 4441366, 5099217, 8329439

372. MAR06286
   AKG [mitochondria] + citrate [cytosol] + H+ [cytosol] -> AKG [cytosol] + citrate [mitochondria] + H+ [mitochondria]
   Genes: SLC25A1
   Evidence: PMID 14598172

373. MAR06330
   AKG [cytosol] + Pi [mitochondria] -> AKG [mitochondria] + Pi [cytosol]
   Genes: SLC25A10
   Evidence: PMID 14598172, 10585886, 4424886, 4441366, 5099217, 8329439

374. MAR06289
   AKG [mitochondria] + H+ [cytosol] + isocitrate [cytosol] -> AKG [cytosol] + H+ [mitochondria] + isocitrate [mitochondria]
   Genes: SLC25A1
   Evidence: PMID 14598172

375. MAR00713
   AKG [cytosol] + isocitrate [peroxisome] -> AKG [peroxisome] + isocitrate [cytosol]
   Genes: HIF1A
   Evidence: PMID 16919238, 14598172, 18406340, 8132483, 16919238, 17173541

376. MAR07797
   AKG [cytosol] <-> AKG [peroxisome]

377. MAR04972
   citrate [cytosol] + isocitrate [mitochondria] <-> citrate [mitochondria] + isocitrate [cytosol]
   Genes: SLC25A1
   Evidence: PMID 14598172

378. MAR04964
   citrate [mitochondria] + H+ [mitochondria] + malate [cytosol] -> citrate [cytosol] + H+ [cytosol] + malate [mitochondria]
   Genes: SLC25A1
   Evidence: PMID 14598172, 18406340, 8132483, 16919238, 17173541

379. MAR04971
   citrate [mitochondria] + PEP [cytosol] <-> citrate [cytosol] + PEP [mitochondria]
   Genes: SLC25A1
   Evidence: PMID 14598172

380. MAR06276
   cis-aconitate [cytosol] + citrate [mitochondria] <-> cis-aconitate [mitochondria] + citrate [cytosol]
   Genes: SLC25A1
   Evidence: PMID 14598172

381. MAR06277
   cis-aconitate [cytosol] + isocitrate [mitochondria] <-> cis-aconitate [mitochondria] + isocitrate [cytosol]
   Genes: SLC25A1
   Evidence: PMID 14598172

382. MAR06298
   cis-aconitate [mitochondria] + PEP [cytosol] <-> cis-aconitate [cytosol] + PEP [mitochondria]
   Genes: SLC25A1
   Evidence: PMID 14598172

383. MAR06293
   AKG [mitochondria] + cis-aconitate [cytosol] + H+ [cytosol] -> AKG [cytosol] + cis-aconitate [mitochondria] + H+ [mitochondria]
   Genes: SLC25A1
   Evidence: PMID 14598172

384. Mitochondrial Carrier (Mc) Tcdb:2.A.29.7.2
   AKG [cytosol] + isocitrate [mitochondria] <-> AKG [mitochondria] + isocitrate [cytosol]
   Genes: SLC25A1
   Evidence: PMID 14598172, 16919238, 17173541, 18406340, 8132483

385. Mitochondrial Carrier (Mc) Tcdb:2.A.29.7.2
   AKG [cytosol] + citrate [mitochondria] <-> AKG [mitochondria] + citrate [cytosol]
   Genes: SLC25A1
   Evidence: PMID 14598172, 16919238, 17173541, 18406340, 8132483

386. Mitochondrial Carrier (Mc) Tcdb:2.A.29.7.2
   AKG [cytosol] + cis-aconitate [mitochondria] <-> AKG [mitochondria] + cis-aconitate [cytosol]
   Genes: SLC25A1
   Evidence: PMID 14598172, 16919238, 17173541, 18406340, 8132483

387. MAR06294
   cis-aconitate [cytosol] + H+ [cytosol] + succinate [mitochondria] -> cis-aconitate [mitochondria] + H+ [mitochondria] + succinate [cytosol]
   Genes: SLC25A1
   Evidence: PMID 14598172

388. Mitochondrial Carrier (Mc) Tcdb:2.A.29.7.2
   cis-aconitate [mitochondria] + succinate [cytosol] <-> cis-aconitate [cytosol] + succinate [mitochondria]
   Genes: SLC25A1
   Evidence: PMID 14598172, 16919238, 17173541, 18406340, 8132483

389. MAR06295
   cis-aconitate [cytosol] + H+ [cytosol] + malate [mitochondria] -> cis-aconitate [mitochondria] + H+ [mitochondria] + malate [cytosol]
   Genes: SLC25A1
   Evidence: PMID 14598172

390. Mitochondrial Carrier (Mc) Tcdb:2.A.29.7.2
   cis-aconitate [mitochondria] + malate [cytosol] <-> cis-aconitate [cytosol] + malate [mitochondria]
   Genes: SLC25A1
   Evidence: PMID 14598172, 16919238, 17173541, 18406340, 8132483

391. MAR06296
   cis-aconitate [cytosol] + H+ [cytosol] + oxalate [mitochondria] -> cis-aconitate [mitochondria] + H+ [mitochondria] + oxalate [cytosol]
   Genes: SLC25A1
   Evidence: PMID 14598172

392. Mitochondrial Carrier (Mc) Tcdb:2.A.29.7.2
   cis-aconitate [mitochondria] + oxalate [cytosol] <-> cis-aconitate [cytosol] + oxalate [mitochondria]
   Genes: SLC25A1
   Evidence: PMID 14598172, 16919238, 17173541, 18406340, 8132483

393. Transport of Cis-Aconitate, Extracellular
   cis-aconitate [cytosol] + 3 Na+ [cytosol] <-> 3 Na+ [extracellular] + cis-aconitate [extracellular]

394. MAR06288
   citrate [cytosol] + H+ [cytosol] + oxalate [mitochondria] -> citrate [mitochondria] + H+ [mitochondria] + oxalate [cytosol]
   Genes: SLC25A1
   Evidence: PMID 14598172

395. MAR04957
   citrate [mitochondria] -> citrate [cytosol]

396. MAR06287
   citrate [cytosol] + H+ [cytosol] + succinate [mitochondria] -> citrate [mitochondria] + H+ [mitochondria] + succinate [cytosol]
   Genes: SLC25A1
   Evidence: PMID 14598172

397. Citrate Transport, Mitochondrial, EC 4.2.1.56
   citrate [cytosol] + malate [mitochondria] <-> citrate [mitochondria] + malate [cytosol]
   Genes: SLC25A1
   Evidence: PMID 14598172

398. Mitochondrial Carrier (Mc) Tcdb:2.A.29.7.2
   citrate [cytosol] + succinate [mitochondria] <-> citrate [mitochondria] + succinate [cytosol]
   Genes: SLC25A1
   Evidence: PMID 14598172, 16919238, 17173541, 18406340, 8132483

399. Mitochondrial Carrier (Mc) Tcdb:2.A.29.7.2
   citrate [mitochondria] + oxalate [cytosol] <-> citrate [cytosol] + oxalate [mitochondria]
   Genes: SLC25A1
   Evidence: PMID 14598172, 16919238, 17173541, 18406340, 8132483

400. MAR06292
   H+ [cytosol] + isocitrate [cytosol] + oxalate [mitochondria] -> H+ [mitochondria] + isocitrate [mitochondria] + oxalate [cytosol]
   Genes: SLC25A1
   Evidence: PMID 14598172

401. MAR06297
   isocitrate [mitochondria] + PEP [cytosol] <-> isocitrate [cytosol] + PEP [mitochondria]
   Genes: SLC25A1
   Evidence: PMID 14598172

402. MAR06290
   H+ [cytosol] + isocitrate [cytosol] + succinate [mitochondria] -> H+ [mitochondria] + isocitrate [mitochondria] + succinate [cytosol]
   Genes: SLC25A1
   Evidence: PMID 14598172

403. Mitochondrial Carrier (Mc) Tcdb:2.A.29.7.2
   isocitrate [mitochondria] + malate [cytosol] <-> isocitrate [cytosol] + malate [mitochondria]
   Genes: SLC25A1
   Evidence: PMID 14598172, 16919238, 17173541, 18406340, 8132483

404. MAR06291
   H+ [cytosol] + isocitrate [cytosol] + malate [mitochondria] -> H+ [mitochondria] + isocitrate [mitochondria] + malate [cytosol]
   Genes: SLC25A1
   Evidence: PMID 14598172

405. Mitochondrial Carrier (Mc) Tcdb:2.A.29.7.2
   isocitrate [mitochondria] + succinate [cytosol] <-> isocitrate [cytosol] + succinate [mitochondria]
   Genes: SLC25A1
   Evidence: PMID 14598172, 16919238, 17173541, 18406340, 8132483

406. MAR06986
   isocitrate [cytosol] <-> isocitrate [peroxisome]

407. Mitochondrial Carrier (Mc) Tcdb:2.A.29.7.2
   isocitrate [mitochondria] + oxalate [cytosol] <-> isocitrate [cytosol] + oxalate [mitochondria]
   Genes: SLC25A1
   Evidence: PMID 14598172, 16919238, 17173541, 18406340, 8132483

408. Transport of Isocitrate
   isocitrate [extracellular] <-> isocitrate [cytosol]

409. MAR04854
   fumarate [cytosol] + succinate [mitochondria] <-> fumarate [mitochondria] + succinate [cytosol]
   Genes: SLC25A10
   Evidence: PMID 14598172, 17173541, 18406340, 10585886, 4424886, 4441366, 5099217, 8329439

410. MAR04855
   fumarate [cytosol] + malate [mitochondria] <-> fumarate [mitochondria] + malate [cytosol]
   Genes: SLC25A11
   Evidence: PMID 14598172, 17173541, 18406340, 10585886, 4424886, 4441366, 5099217, 8329439

411. MAR06521
   fumarate [cytosol] + thiosulfate [mitochondria] <-> fumarate [mitochondria] + thiosulfate [cytosol]
   Genes: SLC25A10

412. MAR08741
   fumarate [cytosol] + sulfite [mitochondria] <-> fumarate [mitochondria] + sulfite [cytosol]
   Genes: SLC25A10

413. MAR08742
   fumarate [cytosol] + sulfate [mitochondria] <-> fumarate [mitochondria] + sulfate [cytosol]
   Genes: SLC25A10

414. MAR01913
   2 ATP [cytosol] + 2 H2O [cytosol] + sulfate [cytosol] -> 2 ADP [cytosol] + 2 H+ [cytosol] + 2 Pi [cytosol] + sulfate [extracellular]
   Evidence: PMID 15297262

415. MAR01914
   HCO3- [cytosol] + sulfate [extracellular] -> HCO3- [extracellular] + sulfate [cytosol]
   Genes: SLC26A3 or SLC26A8 or SLC26A1 or SLC26A7 or SLC26A2 or SLC26A9 or SLC26A11
   Evidence: PMID 12759755

416. Transport of Deoxycholate, Antiport with Bicarbonate
   3alpha,12alpha-dihydroxy-5beta-cholanate [cytosol] + HCO3- [extracellular] <-> HCO3- [cytosol] + 3alpha,12alpha-dihydroxy-5beta-cholanate [extracellular]
   Evidence: PMID 9334206

417. MAR04946
   2 HCO3- [cytosol] + sulfate [extracellular] -> 2 HCO3- [extracellular] + sulfate [cytosol]
   Genes: SLC26A3 or SLC26A8 or SLC26A1 or SLC26A7 or SLC26A2 or SLC26A9 or SLC26A11
   Evidence: PMID 12759755

418. Transport of Taurodeoxycholate, Antiport with Bicarbonate
   HCO3- [extracellular] + taurodeoxycholate [cytosol] <-> HCO3- [cytosol] + taurodeoxycholate [extracellular]
   Evidence: PMID 9334206

419. MAR05432
   HCO3- [cytosol] + Na+ [cytosol] -> HCO3- [extracellular] + Na+ [extracellular]
   Genes: SLC4A7

420. Transport of 5Beta-Cholestane-3Alpha, 7Alpha, 12Alpha, 24S, 25-Pentol, Atiport with Bicarbonate
   HCO3- [extracellular] + 5beta-cholestane-3alpha,7alpha,12alpha,24s,25-pentol [cytosol] <-> HCO3- [cytosol] + 5beta-cholestane-3alpha,7alpha,12alpha,24s,25-pentol [extracellular]
   Evidence: PMID 9334206

421. MAR05448
   HCO3- [cytosol] + 2 Na+ [cytosol] -> HCO3- [extracellular] + 2 Na+ [extracellular]
   Genes: SLC4A4 or SLC4A5
   Evidence: PMID 14722772

422. Malonate Transport, Antiport with Bicarbonate
   HCO3- [extracellular] + malonate [cytosol] <-> HCO3- [cytosol] + malonate [extracellular]
   Evidence: PMID 3627105

423. MAR06096
   HCO3- [cytosol] + thyroxine [extracellular] -> HCO3- [extracellular] + thyroxine [cytosol]
   Genes: SLCO1A2 or SLCO4A1 or SLCO1B1 or SLCO1C1

424. 12-Dehydrocholic acid transport via bicarbonate countertransport
   HCO3- [cytosol] + 12-Dehydrocholic acid; 12-Oxodeoxycholic acid; 12oxo-3alpha,7alpha-Dihydroxy-5beta-cholan-24-oic acid [extracellular] <-> HCO3- [extracellular] + 12-Dehydrocholic acid; 12-Oxodeoxycholic acid; 12oxo-3alpha,7alpha-Dihydroxy-5beta-cholan-24-oic acid [cytosol]
   Genes: SLCO1B3 or SLCO1B1 or SLC51A or SLC51B
   Evidence: PMID 25210150, 26579438

425. 12-Dehydrocholic acid ABC bile acid transporter
   ATP [cytosol] + H2O [cytosol] + 12-Dehydrocholic acid; 12-Oxodeoxycholic acid; 12oxo-3alpha,7alpha-Dihydroxy-5beta-cholan-24-oic acid [cytosol] -> ADP [cytosol] + H+ [cytosol] + Pi [cytosol] + 12-Dehydrocholic acid; 12-Oxodeoxycholic acid; 12oxo-3alpha,7alpha-Dihydroxy-5beta-cholan-24-oic acid [extracellular]
   Genes: ABCC2 or ABCB11 or ABCC3 or ABCC4
   Evidence: PMID 25210150, 26579438, 23506869

426. 12-Dehydrocholic acid transport via sodium cotransport
   2 Na+ [extracellular] + 12-Dehydrocholic acid; 12-Oxodeoxycholic acid; 12oxo-3alpha,7alpha-Dihydroxy-5beta-cholan-24-oic acid [extracellular] -> 2 Na+ [cytosol] + 12-Dehydrocholic acid; 12-Oxodeoxycholic acid; 12oxo-3alpha,7alpha-Dihydroxy-5beta-cholan-24-oic acid [cytosol]
   Genes: SLC10A1 or SLC10A2
   Evidence: PMID 25210150, 26579438

427. 3-Dehydrochenodeoxycholic acid transport via bicarbonate countertransport
   HCO3- [cytosol] + 3-Dehydrochenodeoxychollyc acid; 7oxo-3alpha-hydroxy-5beta-cholan-24-oic acid [extracellular] <-> HCO3- [extracellular] + 3-Dehydrochenodeoxychollyc acid; 7oxo-3alpha-hydroxy-5beta-cholan-24-oic acid [cytosol]
   Genes: SLCO1B3 or SLCO1B1 or SLC51A or SLC51B
   Evidence: PMID 25210150, 26579438

428. 3-Dehydrocholic acid  transport via bicarbonate countertransport
   HCO3- [cytosol] + 3-Dehydrocholic acid; 3oxo-7alpha,12alpha-Dihydroxy-5beta-cholan-24-oic acid [extracellular] <-> HCO3- [extracellular] + 3-Dehydrocholic acid; 3oxo-7alpha,12alpha-Dihydroxy-5beta-cholan-24-oic acid [cytosol]
   Genes: SLCO1B3 or SLCO1B1 or SLC51A or SLC51B
   Evidence: PMID 25210150, 26579438

429. 3-dehydro-deoxycholic acid transport via bicarbonate countertransport
   HCO3- [cytosol] + 3-dehydro-Deoxycholate [extracellular] <-> HCO3- [extracellular] + 3-dehydro-Deoxycholate [cytosol]
   Genes: SLCO1B3 or SLCO1B1 or SLC51A or SLC51B
   Evidence: PMID 25210150, 26579438

430. 3-dehydro-lithocholic acid transport via bicarbonate countertransport
   HCO3- [cytosol] + 3-dehydro-Lithocholate [extracellular] <-> HCO3- [extracellular] + 3-dehydro-Lithocholate [cytosol]
   Genes: SLCO1B3 or SLCO1B1 or SLC51A or SLC51B
   Evidence: PMID 25210150, 26579438

431. 7-Dehydrochenodeoxycholic acid transport via bicarbonate countertransport
   HCO3- [cytosol] + 7-Dehydrochenodeoxycholic acid; 7oxo-3alpha-hydroxy-5beta-cholan-24-oic acid [extracellular] <-> HCO3- [extracellular] + 7-Dehydrochenodeoxycholic acid; 7oxo-3alpha-hydroxy-5beta-cholan-24-oic acid [cytosol]
   Genes: SLCO1B3 or SLCO1B1 or SLC51A or SLC51B
   Evidence: PMID 25210150, 26579438

432. 7-Dehydrocholic acid transport via bicarbonate countertransport
   HCO3- [cytosol] + 7-Dehydrocholic acid; 7-Oxodeoxycholic acid; 7oxo-3alpha,12alpha-Dihydroxy-5beta-cholan-24-oic acid [extracellular] <-> HCO3- [extracellular] + 7-Dehydrocholic acid; 7-Oxodeoxycholic acid; 7oxo-3alpha,12alpha-Dihydroxy-5beta-cholan-24-oic acid [cytosol]
   Genes: SLCO1B3 or SLCO1B1 or SLC51A or SLC51B
   Evidence: PMID 25210150, 26579438

433. Cholic acid 3-sulfate transport via bicarbonate countertransport
   HCO3- [cytosol] + Cholic acid 3-sulfate [extracellular] <-> HCO3- [extracellular] + Cholic acid 3-sulfate [cytosol]
   Genes: SLCO1B3 or SLCO1B1
   Evidence: PMID 19131563

434. Chenodeoxycholic acid 3-sulfate transport via bicarbonate countertransport
   HCO3- [cytosol] + sulfochenodeoxycholate [extracellular] <-> HCO3- [extracellular] + sulfochenodeoxycholate [cytosol]
   Genes: SLCO1B3 or SLCO1B1
   Evidence: PMID 19131563

435. Coprostanol transport via bicarbonate countertransport
   HCO3- [cytosol] + Coprostanol [extracellular] <-> HCO3- [extracellular] + Coprostanol [cytosol]
   Genes: SLCO1B3 or SLCO1B1 or SLC51A or SLC51B
   Evidence: PMID 25210150, 26579438

436. Deoxycholic acid 3-sulfate transport via bicarbonate countertransport
   HCO3- [cytosol] + Deoxycholic acid 3-sulfate [extracellular] <-> HCO3- [extracellular] + Deoxycholic acid 3-sulfate [cytosol]
   Genes: SLCO1B3 or SLCO1B1
   Evidence: PMID 19131563

437. Glycocholic acid 3-sulfate transport via bicarbonate countertransport
   HCO3- [cytosol] + Glycocholic acid 3-sulfate [extracellular] <-> HCO3- [extracellular] + Glycocholic acid 3-sulfate [cytosol]
   Genes: SLCO1B3 or SLCO1B1
   Evidence: PMID 19131563

438. Glycochenodeoxycholic acid 3-sulfate via bicarbonate countertransport
   HCO3- [cytosol] + Glycochenodeoxycholic acid 3-sulfate [extracellular] <-> HCO3- [extracellular] + Glycochenodeoxycholic acid 3-sulfate [cytosol]
   Genes: SLCO1B3 or SLCO1B1
   Evidence: PMID 19131563

439. Glycodeoxycholic acid 3-sulfate via bicarbonate countertransport
   HCO3- [cytosol] + Glycodeoxycholic acid 3-sulfate [extracellular] <-> HCO3- [extracellular] + Glycodeoxycholic acid 3-sulfate [cytosol]
   Genes: SLCO1B3 or SLCO1B1
   Evidence: PMID 19131563

440. Glycoursodeoxycholic acid 3-sulfate via bicarbonate countertransport
   HCO3- [cytosol] + Glycoursodeoxycholic acid 3-sulfate [extracellular] <-> HCO3- [extracellular] + Glycoursodeoxycholic acid 3-sulfate [cytosol]
   Genes: SLCO1B3 or SLCO1B1
   Evidence: PMID 19131563

441. hyocholic acid transport via bicarbonate countertransport
   HCO3- [cytosol] + Hyocholic acid; gamma-Muricholate [extracellular] <-> HCO3- [extracellular] + Hyocholic acid; gamma-Muricholate [cytosol]
   Genes: SLCO1B3 or SLCO1B1 or SLC51A or SLC51B
   Evidence: PMID 25210150, 26579438

442. Isochenodeoxycholic acid transport via bicarbonate countertransport
   HCO3- [cytosol] + Isochenodeoxycholic acid; 3beta,7alpha-Dihydroxy-5beta-cholanic acid [extracellular] <-> HCO3- [extracellular] + Isochenodeoxycholic acid; 3beta,7alpha-Dihydroxy-5beta-cholanic acid [cytosol]
   Genes: SLCO1B3 or SLCO1B1 or SLC51A or SLC51B
   Evidence: PMID 25210150, 26579438

443. Isocholic acid transport via bicarbonate countertransport
   HCO3- [cytosol] + Isochenodeoxycholic acid; 3beta,7alpha,12alpha-Trihydroxy-5beta-cholanic acid [extracellular] <-> HCO3- [extracellular] + Isochenodeoxycholic acid; 3beta,7alpha,12alpha-Trihydroxy-5beta-cholanic acid [cytosol]
   Genes: SLCO1B3 or SLCO1B1 or SLC51A or SLC51B
   Evidence: PMID 25210150, 26579438

444. Lithocholic acid 3-sulfate transport via bicarbonate countertransport
   HCO3- [cytosol] + Lithocholic acid 3-sulfate [extracellular] <-> HCO3- [extracellular] + Lithocholic acid 3-sulfate [cytosol]
   Genes: SLCO1B3 or SLCO1B1
   Evidence: PMID 19131563

445. Taurocholic acid 3-sulfate transport via bicarbonate countertransport
   HCO3- [cytosol] + Taurocholic acid 3-sulfate [extracellular] <-> HCO3- [extracellular] + Taurocholic acid 3-sulfate [cytosol]
   Genes: SLCO1B3 or SLCO1B1
   Evidence: PMID 19131563

446. Taurochenodeoxycholic acid 3-sulfate transport via bicarbonate countertransport
   HCO3- [cytosol] + Taurochenodeoxycholic acid 3-sulfate [extracellular] <-> HCO3- [extracellular] + Taurochenodeoxycholic acid 3-sulfate [cytosol]
   Genes: SLCO1B3 or SLCO1B1
   Evidence: PMID 19131563

447. Taurodeoxycholic acid 3-sulfate transport via bicarbonate countertransport
   HCO3- [cytosol] + Taurodeoxycholic acid 3-sulfate [extracellular] <-> HCO3- [extracellular] + Taurodeoxycholic acid 3-sulfate [cytosol]
   Genes: SLCO1B3 or SLCO1B1
   Evidence: PMID 19131563

448. taurohyocholic acid transport via bicarbonate countertransport
   HCO3- [cytosol] + Taurohyocholic acid; N-(3alpha,6alpha,7alpha-Trihydroxy-5beta-cholan-24-oyl)taurine [extracellular] <-> HCO3- [extracellular] + Taurohyocholic acid; N-(3alpha,6alpha,7alpha-Trihydroxy-5beta-cholan-24-oyl)taurine [cytosol]
   Genes: SLCO1B3 or SLCO1B1 or SLC51A or SLC51B
   Evidence: PMID 25210150, 26579438

449. Tauroursodeoxycholic acid 3-sulfate transport via bicarbonate countertransport
   HCO3- [cytosol] + Tauroursodeoxycholic acid 3-sulfate [extracellular] <-> HCO3- [extracellular] + Tauroursodeoxycholic acid 3-sulfate [cytosol]
   Genes: SLCO1B3 or SLCO1B1
   Evidence: PMID 19131563

450. Ursocholic acid transport via bicarbonate countertransport
   HCO3- [cytosol] + Ursocholic acid; 3alpha,7beta,12alpha-Trihydroxy-5beta-cholan-24-oic acid; 3alpha,7beta,12alpha-Trihydroxy-5beta-cholanic acid; 7beta-Hydroxyisocholic acid; 7-Epicholic acid [extracellular] <-> HCO3- [extracellular] + Ursocholic acid; 3alpha,7beta,12alpha-Trihydroxy-5beta-cholan-24-oic acid; 3alpha,7beta,12alpha-Trihydroxy-5beta-cholanic acid; 7beta-Hydroxyisocholic acid; 7-Epicholic acid [cytosol]
   Genes: SLCO1B3 or SLCO1B1 or SLC51A or SLC51B
   Evidence: PMID 25210150, 26579438

451. Ursodeoxycholic acid 3-sulfate transport via bicarbonate countertransport
   HCO3- [cytosol] + Ursodeoxycholic acid 3-sulfate [extracellular] <-> HCO3- [extracellular] + Ursodeoxycholic acid 3-sulfate [cytosol]
   Genes: SLCO1B3 or SLCO1B1
   Evidence: PMID 19131563

452. Ursodeoxycholic acid transport via bicarbonate countertransport
   HCO3- [cytosol] + ursodeoxycholate [extracellular] <-> HCO3- [extracellular] + ursodeoxycholate [cytosol]
   Genes: SLCO1B3 or SLCO1B1 or SLC51A or SLC51B
   Evidence: PMID 25210150, 26579438

453. Transport of Bile Acid, Ursodeoxycholate, Active Transport
   ATP [cytosol] + H2O [cytosol] + ursodeoxycholate [cytosol] -> ADP [cytosol] + H+ [cytosol] + Pi [cytosol] + ursodeoxycholate [extracellular]
   Genes: ABCC2 or ABCB11 or ABCC3 or ABCC4
   Evidence: PMID 19498215

454. Ursodeoxycholic acid transport via sodium cotransport
   2 Na+ [extracellular] + ursodeoxycholate [extracellular] -> 2 Na+ [cytosol] + ursodeoxycholate [cytosol]
   Genes: SLC10A1 or SLC10A2
   Evidence: PMID 25210150, 26579438

455. Ursodeoxycholic acid 3-sulfate ABC bile acid transporter
   ATP [cytosol] + H2O [cytosol] + Ursodeoxycholic acid 3-sulfate [cytosol] -> ADP [cytosol] + H+ [cytosol] + Pi [cytosol] + Ursodeoxycholic acid 3-sulfate [extracellular]
   Genes: ABCC2 or ABCC3 or ABCG2 or ABCC4
   Evidence: PMID 19131563, 25210150

456. Ursocholic acid ABC bile acid transporter
   ATP [cytosol] + H2O [cytosol] + Ursocholic acid; 3alpha,7beta,12alpha-Trihydroxy-5beta-cholan-24-oic acid; 3alpha,7beta,12alpha-Trihydroxy-5beta-cholanic acid; 7beta-Hydroxyisocholic acid; 7-Epicholic acid [cytosol] -> ADP [cytosol] + H+ [cytosol] + Pi [cytosol] + Ursocholic acid; 3alpha,7beta,12alpha-Trihydroxy-5beta-cholan-24-oic acid; 3alpha,7beta,12alpha-Trihydroxy-5beta-cholanic acid; 7beta-Hydroxyisocholic acid; 7-Epicholic acid [extracellular]
   Genes: ABCC2 or ABCB11 or ABCC3 or ABCC4
   Evidence: PMID 25210150, 26579438, 23506869

457. Ursocholic acid transport via sodium cotransport
   2 Na+ [extracellular] + Ursocholic acid; 3alpha,7beta,12alpha-Trihydroxy-5beta-cholan-24-oic acid; 3alpha,7beta,12alpha-Trihydroxy-5beta-cholanic acid; 7beta-Hydroxyisocholic acid; 7-Epicholic acid [extracellular] -> 2 Na+ [cytosol] + Ursocholic acid; 3alpha,7beta,12alpha-Trihydroxy-5beta-cholan-24-oic acid; 3alpha,7beta,12alpha-Trihydroxy-5beta-cholanic acid; 7beta-Hydroxyisocholic acid; 7-Epicholic acid [cytosol]
   Genes: SLC10A1 or SLC10A2
   Evidence: PMID 25210150, 26579438

458. Tauroursodeoxycholic acid 3-sulfate ABC bile acid transporter
   ATP [cytosol] + H2O [cytosol] + Tauroursodeoxycholic acid 3-sulfate [cytosol] -> ADP [cytosol] + H+ [cytosol] + Pi [cytosol] + Tauroursodeoxycholic acid 3-sulfate [extracellular]
   Genes: ABCC2 or ABCC3 or ABCG2 or ABCC4
   Evidence: PMID 19131563, 25210150

459. taurohyocholic acid ABC bile acid transporter
   ATP [cytosol] + H2O [cytosol] + Taurohyocholic acid; N-(3alpha,6alpha,7alpha-Trihydroxy-5beta-cholan-24-oyl)taurine [cytosol] -> ADP [cytosol] + H+ [cytosol] + Pi [cytosol] + Taurohyocholic acid; N-(3alpha,6alpha,7alpha-Trihydroxy-5beta-cholan-24-oyl)taurine [extracellular]
   Genes: ABCC2 or ABCB11 or ABCC3
   Evidence: PMID 25210150, 26579438

460. taurohyocholic acid transport via sodium cotransport
   2 Na+ [extracellular] + Taurohyocholic acid; N-(3alpha,6alpha,7alpha-Trihydroxy-5beta-cholan-24-oyl)taurine [extracellular] -> 2 Na+ [cytosol] + Taurohyocholic acid; N-(3alpha,6alpha,7alpha-Trihydroxy-5beta-cholan-24-oyl)taurine [cytosol]
   Genes: SLC10A1 or SLC10A2
   Evidence: PMID 25210150, 26579438

461. Taurodeoxycholic acid 3-sulfate ABC bile acid transporter
   ATP [cytosol] + H2O [cytosol] + Taurodeoxycholic acid 3-sulfate [cytosol] -> ADP [cytosol] + H+ [cytosol] + Pi [cytosol] + Taurodeoxycholic acid 3-sulfate [extracellular]
   Genes: ABCC2 or ABCC3 or ABCG2 or ABCC4
   Evidence: PMID 19131563, 25210150

462. Taurochenodeoxycholic acid 3-sulfate ABC bile acid transporter
   ATP [cytosol] + H2O [cytosol] + Taurochenodeoxycholic acid 3-sulfate [cytosol] -> ADP [cytosol] + H+ [cytosol] + Pi [cytosol] + Taurochenodeoxycholic acid 3-sulfate [extracellular]
   Genes: ABCC2 or ABCC3 or ABCG2 or ABCC4
   Evidence: PMID 19131563, 25210150

463. Taurocholic acid 3-sulfate ABC bile acid transporter
   ATP [cytosol] + H2O [cytosol] + Taurocholic acid 3-sulfate [cytosol] -> ADP [cytosol] + H+ [cytosol] + Pi [cytosol] + Taurocholic acid 3-sulfate [extracellular]
   Genes: ABCC2 or ABCC3 or ABCG2 or ABCC4
   Evidence: PMID 19131563, 25210150

464. Lithocholic acid 3-sulfate ABC bile acid transporter
   ATP [cytosol] + H2O [cytosol] + Lithocholic acid 3-sulfate [cytosol] -> ADP [cytosol] + H+ [cytosol] + Pi [cytosol] + Lithocholic acid 3-sulfate [extracellular]
   Genes: ABCC2 or ABCC3 or ABCG2 or ABCC4
   Evidence: PMID 19131563, 25210150

465. Isocholic acid ABC bile acid transporter
   ATP [cytosol] + H2O [cytosol] + Isochenodeoxycholic acid; 3beta,7alpha,12alpha-Trihydroxy-5beta-cholanic acid [cytosol] -> ADP [cytosol] + H+ [cytosol] + Pi [cytosol] + Isochenodeoxycholic acid; 3beta,7alpha,12alpha-Trihydroxy-5beta-cholanic acid [extracellular]
   Genes: ABCC2 or ABCB11 or ABCC3 or ABCC4
   Evidence: PMID 25210150, 26579438, 23506869

466. Isocholic acid transport via sodium cotransport
   2 Na+ [extracellular] + Isochenodeoxycholic acid; 3beta,7alpha,12alpha-Trihydroxy-5beta-cholanic acid [extracellular] -> 2 Na+ [cytosol] + Isochenodeoxycholic acid; 3beta,7alpha,12alpha-Trihydroxy-5beta-cholanic acid [cytosol]
   Genes: SLC10A1 or SLC10A2
   Evidence: PMID 25210150, 26579438

467. Isochenodeoxycholic acid ABC bile acid transporter
   ATP [cytosol] + H2O [cytosol] + Isochenodeoxycholic acid; 3beta,7alpha-Dihydroxy-5beta-cholanic acid [cytosol] -> ADP [cytosol] + H+ [cytosol] + Pi [cytosol] + Isochenodeoxycholic acid; 3beta,7alpha-Dihydroxy-5beta-cholanic acid [extracellular]
   Genes: ABCC2 or ABCB11 or ABCC3 or ABCC4
   Evidence: PMID 25210150, 26579438, 23506869

468. Isochenodeoxycholic acid transport via sodium cotransport
   2 Na+ [extracellular] + Isochenodeoxycholic acid; 3beta,7alpha-Dihydroxy-5beta-cholanic acid [extracellular] -> 2 Na+ [cytosol] + Isochenodeoxycholic acid; 3beta,7alpha-Dihydroxy-5beta-cholanic acid [cytosol]
   Genes: SLC10A1 or SLC10A2
   Evidence: PMID 25210150, 26579438

469. hyocholic acid ABC bile acid transporter
   ATP [cytosol] + H2O [cytosol] + Hyocholic acid; gamma-Muricholate [cytosol] -> ADP [cytosol] + H+ [cytosol] + Pi [cytosol] + Hyocholic acid; gamma-Muricholate [extracellular]
   Genes: ABCC2 or ABCB11 or ABCC3
   Evidence: PMID 25210150, 26579438

470. hyocholic acid transport via sodium cotransport
   2 Na+ [extracellular] + Hyocholic acid; gamma-Muricholate [extracellular] -> 2 Na+ [cytosol] + Hyocholic acid; gamma-Muricholate [cytosol]
   Genes: SLC10A1 or SLC10A2
   Evidence: PMID 25210150, 26579438

471. Bile salt transport (hyocholic acid)
   Hyocholic acid; gamma-Muricholate [cytosol] <-> Hyocholic acid; gamma-Muricholate [endoplasmic reticulum]
   Evidence: PMID 15975683

472. Glycoursodeoxycholic acid 3-sulfate ABC bile acid transporter
   ATP [cytosol] + H2O [cytosol] + Glycoursodeoxycholic acid 3-sulfate [cytosol] -> ADP [cytosol] + H+ [cytosol] + Pi [cytosol] + Glycoursodeoxycholic acid 3-sulfate [extracellular]
   Genes: ABCC2 or ABCC3 or ABCG2 or ABCC4
   Evidence: PMID 19131563, 25210150

473. Glycodeoxycholic acid 3-sulfate ABC bile acid transporter
   ATP [cytosol] + H2O [cytosol] + Glycodeoxycholic acid 3-sulfate [cytosol] -> ADP [cytosol] + H+ [cytosol] + Pi [cytosol] + Glycodeoxycholic acid 3-sulfate [extracellular]
   Genes: ABCC2 or ABCC3 or ABCG2 or ABCC4
   Evidence: PMID 19131563, 25210150

474. Glycochenodeoxycholic acid 3-sulfate ABC bile acid transporter
   ATP [cytosol] + H2O [cytosol] + Glycochenodeoxycholic acid 3-sulfate [cytosol] -> ADP [cytosol] + H+ [cytosol] + Pi [cytosol] + Glycochenodeoxycholic acid 3-sulfate [extracellular]
   Genes: ABCC2 or ABCC3 or ABCG2 or ABCC4
   Evidence: PMID 19131563, 25210150

475. Glycocholic acid 3-sulfate ABC bile acid transporter
   ATP [cytosol] + H2O [cytosol] + Glycocholic acid 3-sulfate [cytosol] -> ADP [cytosol] + H+ [cytosol] + Pi [cytosol] + Glycocholic acid 3-sulfate [extracellular]
   Genes: ABCC2 or ABCC3 or ABCG2 or ABCC4
   Evidence: PMID 19131563, 25210150